inulin degradation in an organism or community that the file does not name
Subsystem of bin_024 (David-Lee86/min-com-choc), a genome-scale metabolic model of an organism or community that the file does not name. It holds 3 reactions and 4 genes.

- an inulin -> an inulin + difructose anhydride III in the cytosol. (2->1)-beta-D-fructan lyase (alpha-D-fructofuranose-beta-D-fructofuranose-1,2':2,3'-dianhydride-forming), no gene assigned.
- difructose anhydride III + H2O -> inulobiose in the cytosol. RXN-22585, no gene assigned.
- inulobiose + H2O -> 2 D-fructofuranose in the cytosol. RXN-22587, encoded by (bin_024_contig106_3218_3499_-) or (bin_024_contig106_3990_4358_-) or (bin_024_contig106_2751_3152_-) or (bin_024_contig106_3613_3993_-).

Genes: bin_024_contig106_3218_3499_-, bin_024_contig106_3990_4358_-, bin_024_contig106_2751_3152_-, bin_024_contig106_3613_3993_-